Galactose metabolism in Pseudomonas monteilii QM
Subsystem of AGORA2 Pseudomonas monteilii QM, a genome-scale metabolic model of Pseudomonas monteilii QM, version 2.01. It holds 3 reactions and 8 genes.
Reactions are grouped by the subsystem they have in other AGORA2 strains.

reaction | equation | compartment | EC | gene rule | PMID
DDPGALA: 2-dehydro-3-deoxy-6-phosphogalactonate aldolase | 2-Dehydro-3-deoxy-D-galactonate 6-phosphate ⇌ Glyceraldehyde 3-phosphate + Pyruvate | cytoplasm | 4.1.2.21 | g.24403.CDS.5167 | -
GALU: UTP-Glucose-1-Phosphate Uridylyltransferase | D-Glucose 1-phosphate + proton + UTP ⇌ Diphosphate + UDPglucose | cytoplasm | 2.7.7.9 | g.24403.CDS.338 | -
UDPG4E: UDPglucose 4-Epimerase | UDPglucose ⇌ UDP-D-galactose(2-) | cytoplasm | 5.1.3.2 | g.24403.CDS.323 or g.24403.CDS.4156 or g.24403.CDS.4258 or g.24403.CDS.4378 or g.24403.CDS.184 or g.24403.CDS.1120 | -

Genes: g.24403.CDS.5167, g.24403.CDS.338, g.24403.CDS.323, g.24403.CDS.4156, g.24403.CDS.4258, g.24403.CDS.4378, g.24403.CDS.184, g.24403.CDS.1120